ecModel_batch (SysBioChalmers/EnzymeConstrained_humanModels): Glycosphingolipid metabolism
Organism: Homo sapiens
210 reactions and 93 genes.

- UDP-galactose + ceramide pool => H+ + UDP + D-galactosyl-N-acylsphingosine in the extracellular. N-Acylsphingosine Galactosyltransferase (EC 2.4.1.47), no gene assigned.
- UDP-galactose + ceramide pool => H+ + UDP + D-galactosyl-N-acylsphingosine in the nucleus. N-Acylsphingosine Galactosyltransferase (EC 2.4.1.47), no gene assigned.
- glucosylceramide pool + H2O => pmet_HMR_0787 in the lysosome. (arm), encoded by GBA1 or ENSG00000227074 or ENSG00000227861 or SAPCD1 or ENSG00000229176 or ENSG00000234951 or ENSG00000237918 or ENSG00000262446.
- 7.9365e-06 prot_P04062 [extracellular] + pmet_HMR_0787 [lysosome] => ceramide pool [lysosome] + glucose [lysosome]. (No1), encoded by GBA1.
- pmet_HMR_0787 [lysosome] + 7.9365e-06 prot_Q5SSQ6 [extracellular] => ceramide pool [lysosome] + glucose [lysosome]. (No2), no gene assigned.
- dehydroepiandrosterone sulfate [cytosol] + H2O [cytosol] + 4.2867e-05 prot_P08842 [extracellular] => dehydroepiandrosterone [cytosol] + H+ [cytosol] + sulfate [cytosol]. (No1), encoded by STS.
- H2O + SM pool => pmet_HMR_0797 in the lysosome. (arm), encoded by SMPD3 or SMPD2 or SMPD4 or SMPD1 or ENPP7.
- 6.193e-07 prot_Q9NY59 [extracellular] + pmet_HMR_0797 [lysosome] => ceramide pool [lysosome] + H+ [lysosome] + phosphocholine [lysosome]. (No1), encoded by SMPD3.
- 6.193e-07 prot_O60906 [extracellular] + pmet_HMR_0797 [lysosome] => ceramide pool [lysosome] + H+ [lysosome] + phosphocholine [lysosome]. (No2), encoded by SMPD2.
- 6.193e-07 prot_Q9NXE4 [extracellular] + pmet_HMR_0797 [lysosome] => ceramide pool [lysosome] + H+ [lysosome] + phosphocholine [lysosome]. (No3), encoded by SMPD4.
- 6.193e-07 prot_P17405 [extracellular] + pmet_HMR_0797 [lysosome] => ceramide pool [lysosome] + H+ [lysosome] + phosphocholine [lysosome]. (No4), encoded by SMPD1.
- 6.193e-07 prot_Q6UWV6 [extracellular] + pmet_HMR_0797 [lysosome] => ceramide pool [lysosome] + H+ [lysosome] + phosphocholine [lysosome]. (No5), encoded by ENPP7.
- globoside + H2O => pmet_HMR_0808 in the lysosome. (arm), encoded by HEXB or HEXD or HEXA.
- 2.0032e-07 prot_P07686 [extracellular] + pmet_HMR_0808 [lysosome] => globotriaosylceramide [lysosome] + N-acetylgalactosamine [lysosome]. (No1), encoded by HEXB.
- globotriaosylceramide + H2O => pmet_HMR_0804 in the lysosome. (arm), encoded by HEXB or HEXD or HEXA.
- 2.0032e-07 prot_P07686 [extracellular] + pmet_HMR_0804 [lysosome] => galactose [lysosome] + LacCer pool [lysosome]. (No1), encoded by HEXB.
- 2.0032e-07 prot_Q8WVB3 [extracellular] + pmet_HMR_0804 [lysosome] => galactose [lysosome] + LacCer pool [lysosome]. (No2), encoded by HEXD.
- 2.0032e-07 prot_P06865 [extracellular] + pmet_HMR_0804 [lysosome] => galactose [lysosome] + LacCer pool [lysosome]. (No3), encoded by HEXA.
- 2.0032e-07 prot_Q8WVB3 [extracellular] + pmet_HMR_0808 [lysosome] => globotriaosylceramide [lysosome] + N-acetylgalactosamine [lysosome]. (No2), encoded by HEXD.
- 2.0032e-07 prot_P06865 [extracellular] + pmet_HMR_0808 [lysosome] => globotriaosylceramide [lysosome] + N-acetylgalactosamine [lysosome]. (No3), encoded by HEXA.
- GM1 [lysosome] + H2O [lysosome] + 1.6276e-06 prot_P09848 [extracellular] + 1.6276e-06 prot_P16278 [extracellular] + 1.6276e-06 prot_Q6UWU2 [extracellular] + 1.6276e-06 prot_Q6ZT21 [extracellular] => galactose [lysosome] + GM2 [lysosome]. (No1), encoded by LCT and GLB1L and GLB1 and TMPPE.
- GM2 + GM2A => GM2A-GM2 in the lysosome. HMR 0835, encoded by GM2A.
- GM2A-GM2 + H2O => pmet_HMR_0836 in the lysosome. (arm), encoded by HEXB or HEXD or HEXA.
- 2.0032e-07 prot_P07686 [extracellular] + pmet_HMR_0836 [lysosome] => GM2A [lysosome] + GM3 [lysosome] + N-acetylgalactosamine [lysosome]. (No1), encoded by HEXB.
- GM3 + H2O => pmet_HMR_0826 in the lysosome. (arm), encoded by NEU2 or NEU3 or NEU4 or NEU1 or ENSG00000227129 or ENSG00000234846.
- 1.2077e-05 prot_Q9Y3R4 [extracellular] + pmet_HMR_0826 [lysosome] => LacCer pool [lysosome] + N-acetylneuraminate [lysosome]. (No1), encoded by NEU2.
- 1.2077e-05 prot_Q9UQ49 [extracellular] + pmet_HMR_0826 [lysosome] => LacCer pool [lysosome] + N-acetylneuraminate [lysosome]. (No2), encoded by NEU3.
- 1.2077e-05 prot_Q8WWR8 [extracellular] + pmet_HMR_0826 [lysosome] => LacCer pool [lysosome] + N-acetylneuraminate [lysosome]. (No3), encoded by NEU4.
- 1.2077e-05 prot_Q99519 [extracellular] + pmet_HMR_0826 [lysosome] => LacCer pool [lysosome] + N-acetylneuraminate [lysosome]. (No4), encoded by NEU1.
- 2.0032e-07 prot_Q8WVB3 [extracellular] + pmet_HMR_0836 [lysosome] => GM2A [lysosome] + GM3 [lysosome] + N-acetylgalactosamine [lysosome]. (No2), encoded by HEXD.
- 2.0032e-07 prot_P06865 [extracellular] + pmet_HMR_0836 [lysosome] => GM2A [lysosome] + GM3 [lysosome] + N-acetylgalactosamine [lysosome]. (No3), encoded by HEXA.
- H2O + GM4 => pmet_HMR_0834 in the lysosome. (arm), encoded by NEU2 or TICRR or NEU3 or ENSG00000184494 or NEU4 or NEU1 or ENSG00000223957 or ENSG00000227129 or ENSG00000227315 or ENSG00000228691 or ENSG00000234343 or ENSG00000234846 or ENSG00000277926.
- 1.2077e-05 prot_Q9Y3R4 [extracellular] + pmet_HMR_0834 [lysosome] => D-galactosyl-N-acylsphingosine [lysosome] + H+ [lysosome] + N-acetylneuraminate [lysosome]. (No1), encoded by NEU2.
- D-galactosyl-N-acylsphingosine [lysosome] + PAPS [lysosome] + 0.0002572 prot_Q99999 [extracellular] => PAP [lysosome] + sulfatide [lysosome]. (No1), encoded by GAL3ST1.
- H2O + sulfatide => pmet_HMR_0790 in the lysosome. (arm), encoded by ARSD or ARSA or ARSL.
- 1.6534e-05 prot_P51689 [extracellular] + pmet_HMR_0790 [lysosome] => D-galactosyl-N-acylsphingosine [lysosome] + H+ [lysosome] + sulfate [lysosome]. (No1), encoded by ARSD.
- D-galactosyl-N-acylsphingosine [lysosome] + H2O [lysosome] + 0.00018275 prot_P54803 [extracellular] => ceramide pool [lysosome] + glucose [lysosome]. (No1), encoded by GALC.
- 1.6534e-05 prot_P15289 [extracellular] + pmet_HMR_0790 [lysosome] => D-galactosyl-N-acylsphingosine [lysosome] + H+ [lysosome] + sulfate [lysosome]. (No2), encoded by ARSA.
- 1.6534e-05 prot_P51690 [extracellular] + pmet_HMR_0790 [lysosome] => D-galactosyl-N-acylsphingosine [lysosome] + H+ [lysosome] + sulfate [lysosome]. (No3), encoded by ARSL.
- pmet_HMR_0834 [lysosome] + 1.2077e-05 prot_Q7Z2Z1 [extracellular] => D-galactosyl-N-acylsphingosine [lysosome] + H+ [lysosome] + N-acetylneuraminate [lysosome]. (No2), encoded by TICRR.
- 1.2077e-05 prot_Q9UQ49 [extracellular] + pmet_HMR_0834 [lysosome] => D-galactosyl-N-acylsphingosine [lysosome] + H+ [lysosome] + N-acetylneuraminate [lysosome]. (No3), encoded by NEU3.
- 1.2077e-05 prot_Q99519 [extracellular] + pmet_HMR_0834 [lysosome] => D-galactosyl-N-acylsphingosine [lysosome] + H+ [lysosome] + N-acetylneuraminate [lysosome]. (No4), encoded by ENSG00000184494.
- 1.2077e-05 prot_Q8WWR8 [extracellular] + pmet_HMR_0834 [lysosome] => D-galactosyl-N-acylsphingosine [lysosome] + H+ [lysosome] + N-acetylneuraminate [lysosome]. (No5), encoded by NEU4.
- H2O [lysosome] + psychosine [lysosome] + 0.00018275 prot_P54803 [extracellular] => galactose [lysosome] + sphingosine [lysosome]. (No1), encoded by GALC.
- ceramide pool [cytosol] + UDP-galactose [cytosol] + 0.015246 prot_Q16880 [extracellular] => D-galactosyl-N-acylsphingosine [cytosol] + H+ [cytosol] + UDP [cytosol]. (No1), encoded by UGT8.
- D-galactosyl-N-acylsphingosine + UDP-galactose => pmet_HMR_0924 in the cytosol. (arm), encoded by GLT8D1 or B4GALT7 or PIGV or PIGB or POMGNT1 or B4GALT1 or UGGT2 or GALNTL5 or GALNT7 or B4GALT2 or A4GNT or B4GALT6 or PIGZ or GLT8D2 or B4GALT4 or GCNT7 or STT3A or UGGT1 or B4GALNT3 or PIGM or OGT or GBGT1 or B3GNT7 or B4GALT5 or B4GALT3 or B3GALT2 or B3GALNT2 or POGLUT1 or STT3B or B4GALNT2 or MGAT5B or B3GNT2 or B3GALT1 or FUT9 or POFUT3 or QTGAL or B3GNT4 or B3GNT5 or B3GNT8 or B3GNT3 or FUT7 or B4GALNT4 or B3GALT5 or B3GLCT or ENSG00000189366 or FUT4 or POFUT4 or B3GNT6 or GLT6D1 or MGAT4D or B3GNT9 or ALG1L2.
- 5.4616e-08 prot_Q68CQ7 [extracellular] + pmet_HMR_0924 [cytosol] => digalactosylceramide [cytosol] + H+ [cytosol] + UDP [cytosol]. (No1), encoded by GLT8D1.
- 5.4616e-08 prot_Q9UBV7 [extracellular] + pmet_HMR_0924 [cytosol] => digalactosylceramide [cytosol] + H+ [cytosol] + UDP [cytosol]. (No2), encoded by B4GALT7.
- 5.4616e-08 prot_Q9NUD9 [extracellular] + pmet_HMR_0924 [cytosol] => digalactosylceramide [cytosol] + H+ [cytosol] + UDP [cytosol]. (No3), encoded by PIGV.
- 5.4616e-08 prot_Q92521 [extracellular] + pmet_HMR_0924 [cytosol] => digalactosylceramide [cytosol] + H+ [cytosol] + UDP [cytosol]. (No4), encoded by PIGB.
- 5.4616e-08 prot_Q8WZA1 [extracellular] + pmet_HMR_0924 [cytosol] => digalactosylceramide [cytosol] + H+ [cytosol] + UDP [cytosol]. (No5), encoded by POMGNT1.
- 5.4616e-08 prot_P15291 [extracellular] + pmet_HMR_0924 [cytosol] => digalactosylceramide [cytosol] + H+ [cytosol] + UDP [cytosol]. (No6), encoded by B4GALT1.
- 5.4616e-08 prot_Q9NYU1 [extracellular] + pmet_HMR_0924 [cytosol] => digalactosylceramide [cytosol] + H+ [cytosol] + UDP [cytosol]. (No7), encoded by UGGT2.
- 5.4616e-08 prot_Q7Z4T8 [extracellular] + pmet_HMR_0924 [cytosol] => digalactosylceramide [cytosol] + H+ [cytosol] + UDP [cytosol]. (No8), encoded by GALNTL5.
- 5.4616e-08 prot_Q86SF2 [extracellular] + pmet_HMR_0924 [cytosol] => digalactosylceramide [cytosol] + H+ [cytosol] + UDP [cytosol]. (No9), encoded by GALNT7.
- 5.4616e-08 prot_O60909 [extracellular] + pmet_HMR_0924 [cytosol] => digalactosylceramide [cytosol] + H+ [cytosol] + UDP [cytosol]. (No10), encoded by B4GALT2.
- 5.4616e-08 prot_Q9UNA3 [extracellular] + pmet_HMR_0924 [cytosol] => digalactosylceramide [cytosol] + H+ [cytosol] + UDP [cytosol]. (No11), encoded by A4GNT.
- 5.4616e-08 prot_Q9UBX8 [extracellular] + pmet_HMR_0924 [cytosol] => digalactosylceramide [cytosol] + H+ [cytosol] + UDP [cytosol]. (No12), encoded by B4GALT6.
- 5.4616e-08 prot_Q86VD9 [extracellular] + pmet_HMR_0924 [cytosol] => digalactosylceramide [cytosol] + H+ [cytosol] + UDP [cytosol]. (No13), encoded by PIGZ.
- 5.4616e-08 prot_Q9H1C3 [extracellular] + pmet_HMR_0924 [cytosol] => digalactosylceramide [cytosol] + H+ [cytosol] + UDP [cytosol]. (No14), encoded by GLT8D2.
- 7.716e-05 prot_O60513 [extracellular] + pmet_HMR_0924 [cytosol] => digalactosylceramide [cytosol] + H+ [cytosol] + UDP [cytosol]. (No15), encoded by B4GALT4.
- 5.4616e-08 prot_Q6ZNI0 [extracellular] + pmet_HMR_0924 [cytosol] => digalactosylceramide [cytosol] + H+ [cytosol] + UDP [cytosol]. (No16), encoded by GCNT7.
- 0.024172 prot_P46977 [extracellular] + pmet_HMR_0924 [cytosol] => digalactosylceramide [cytosol] + H+ [cytosol] + UDP [cytosol]. (No17), encoded by STT3A.
- 5.4616e-08 prot_Q9NYU2 [extracellular] + pmet_HMR_0924 [cytosol] => digalactosylceramide [cytosol] + H+ [cytosol] + UDP [cytosol]. (No18), encoded by UGGT1.
- 5.4616e-08 prot_Q6L9W6 [extracellular] + pmet_HMR_0924 [cytosol] => digalactosylceramide [cytosol] + H+ [cytosol] + UDP [cytosol]. (No19), encoded by B4GALNT3.
- 5.4616e-08 prot_Q9H3S5 [extracellular] + pmet_HMR_0924 [cytosol] => digalactosylceramide [cytosol] + H+ [cytosol] + UDP [cytosol]. (No20), encoded by PIGM.
- 0.00011201 prot_O15294 [extracellular] + pmet_HMR_0924 [cytosol] => digalactosylceramide [cytosol] + H+ [cytosol] + UDP [cytosol]. (No21), encoded by OGT.
- 5.4616e-08 prot_Q8N5D6 [extracellular] + pmet_HMR_0924 [cytosol] => digalactosylceramide [cytosol] + H+ [cytosol] + UDP [cytosol]. (No22), encoded by GBGT1.
- 5.4616e-08 prot_Q8NFL0 [extracellular] + pmet_HMR_0924 [cytosol] => digalactosylceramide [cytosol] + H+ [cytosol] + UDP [cytosol]. (No23), encoded by B3GNT7.
- 5.4616e-08 prot_O43286 [extracellular] + pmet_HMR_0924 [cytosol] => digalactosylceramide [cytosol] + H+ [cytosol] + UDP [cytosol]. (No24), encoded by B4GALT5.
- 5.4616e-08 prot_O60512 [extracellular] + pmet_HMR_0924 [cytosol] => digalactosylceramide [cytosol] + H+ [cytosol] + UDP [cytosol]. (No25), encoded by B4GALT3.
- 5.4616e-08 prot_O43825 [extracellular] + pmet_HMR_0924 [cytosol] => digalactosylceramide [cytosol] + H+ [cytosol] + UDP [cytosol]. (No26), encoded by B3GALT2.
- 5.4616e-08 prot_Q8NCR0 [extracellular] + pmet_HMR_0924 [cytosol] => digalactosylceramide [cytosol] + H+ [cytosol] + UDP [cytosol]. (No27), encoded by B3GALNT2.
- 0.0076523 prot_Q8NBL1 [extracellular] + pmet_HMR_0924 [cytosol] => digalactosylceramide [cytosol] + H+ [cytosol] + UDP [cytosol]. (No28), encoded by POGLUT1.
- 0.024172 prot_Q8TCJ2 [extracellular] + pmet_HMR_0924 [cytosol] => digalactosylceramide [cytosol] + H+ [cytosol] + UDP [cytosol]. (No29), encoded by STT3B.
- 5.4616e-08 prot_Q8NHY0 [extracellular] + pmet_HMR_0924 [cytosol] => digalactosylceramide [cytosol] + H+ [cytosol] + UDP [cytosol]. (No30), encoded by B4GALNT2.
- 1.3774e-06 prot_Q3V5L5 [extracellular] + pmet_HMR_0924 [cytosol] => digalactosylceramide [cytosol] + H+ [cytosol] + UDP [cytosol]. (No31), encoded by MGAT5B.
- 0.0015694 prot_Q9NY97 [extracellular] + pmet_HMR_0924 [cytosol] => digalactosylceramide [cytosol] + H+ [cytosol] + UDP [cytosol]. (No32), encoded by B3GNT2.
- 5.4616e-08 prot_Q9Y5Z6 [extracellular] + pmet_HMR_0924 [cytosol] => digalactosylceramide [cytosol] + H+ [cytosol] + UDP [cytosol]. (No33), encoded by B3GALT1.
- 5.4616e-08 prot_Q9Y231 [extracellular] + pmet_HMR_0924 [cytosol] => digalactosylceramide [cytosol] + H+ [cytosol] + UDP [cytosol]. (No34), encoded by FUT9.
- 5.4616e-08 prot_Q6P4F1 [extracellular] + pmet_HMR_0924 [cytosol] => digalactosylceramide [cytosol] + H+ [cytosol] + UDP [cytosol]. (No35), encoded by POFUT3.
- 5.4616e-08 prot_Q67FW5 [extracellular] + pmet_HMR_0924 [cytosol] => digalactosylceramide [cytosol] + H+ [cytosol] + UDP [cytosol]. (No36), encoded by QTGAL.
- 0.0015694 prot_Q9C0J1 [extracellular] + pmet_HMR_0924 [cytosol] => digalactosylceramide [cytosol] + H+ [cytosol] + UDP [cytosol]. (No37), encoded by B3GNT4.
- 5.4616e-08 prot_Q9BYG0 [extracellular] + pmet_HMR_0924 [cytosol] => digalactosylceramide [cytosol] + H+ [cytosol] + UDP [cytosol]. (No38), encoded by B3GNT5.
- 5.4616e-08 prot_Q7Z7M8 [extracellular] + pmet_HMR_0924 [cytosol] => digalactosylceramide [cytosol] + H+ [cytosol] + UDP [cytosol]. (No39), encoded by B3GNT8.
- 0.0015694 prot_Q9Y2A9 [extracellular] + pmet_HMR_0924 [cytosol] => digalactosylceramide [cytosol] + H+ [cytosol] + UDP [cytosol]. (No40), encoded by B3GNT3.
- 5.4616e-08 prot_Q11130 [extracellular] + pmet_HMR_0924 [cytosol] => digalactosylceramide [cytosol] + H+ [cytosol] + UDP [cytosol]. (No41), encoded by FUT7.
- 5.4616e-08 prot_Q76KP1 [extracellular] + pmet_HMR_0924 [cytosol] => digalactosylceramide [cytosol] + H+ [cytosol] + UDP [cytosol]. (No42), encoded by B4GALNT4.
- 5.4616e-08 prot_Q9Y2C3 [extracellular] + pmet_HMR_0924 [cytosol] => digalactosylceramide [cytosol] + H+ [cytosol] + UDP [cytosol]. (No43), encoded by B3GALT5.
- 5.4616e-08 prot_Q6Y288 [extracellular] + pmet_HMR_0924 [cytosol] => digalactosylceramide [cytosol] + H+ [cytosol] + UDP [cytosol]. (No44), encoded by B3GLCT.
- 5.4616e-08 prot_Q6GMV1 [extracellular] + pmet_HMR_0924 [cytosol] => digalactosylceramide [cytosol] + H+ [cytosol] + UDP [cytosol]. (No45), encoded by ENSG00000189366.
- 5.4616e-08 prot_P22083 [extracellular] + pmet_HMR_0924 [cytosol] => digalactosylceramide [cytosol] + H+ [cytosol] + UDP [cytosol]. (No46), encoded by FUT4.
- 5.4616e-08 prot_Q495W5 [extracellular] + pmet_HMR_0924 [cytosol] => digalactosylceramide [cytosol] + H+ [cytosol] + UDP [cytosol]. (No47), encoded by POFUT4.
- 3.9739 prot_Q6ZMB0 [extracellular] + pmet_HMR_0924 [cytosol] => digalactosylceramide [cytosol] + H+ [cytosol] + UDP [cytosol]. (No48), encoded by B3GNT6.
- 5.4616e-08 prot_Q7Z4J2 [extracellular] + pmet_HMR_0924 [cytosol] => digalactosylceramide [cytosol] + H+ [cytosol] + UDP [cytosol]. (No49), encoded by GLT6D1.
- 5.4616e-08 prot_A6NG13 [extracellular] + pmet_HMR_0924 [cytosol] => digalactosylceramide [cytosol] + H+ [cytosol] + UDP [cytosol]. (No50), encoded by MGAT4D.
- ceramide pool [Golgi apparatus] + UDP-galactose [Golgi apparatus] + 0.015246 prot_Q16880 [extracellular] => D-galactosyl-N-acylsphingosine [Golgi apparatus] + H+ [Golgi apparatus] + UDP [Golgi apparatus]. (No1), encoded by UGT8.
- D-galactosyl-N-acylsphingosine + UDP-galactose => pmet_HMR_0925 in the Golgi apparatus. (arm), encoded by GLT8D1 or B4GALT7 or PIGV or PIGB or POMGNT1 or B4GALT1 or UGGT2 or GALNTL5 or GALNT7 or B4GALT2 or A4GNT or B4GALT6 or PIGZ or GLT8D2 or B4GALT4 or GCNT7 or STT3A or UGGT1 or B4GALNT3 or PIGM or OGT or GBGT1 or B3GNT7 or B4GALT5 or B4GALT3 or B3GALT2 or B3GALNT2 or POGLUT1 or STT3B or B4GALNT2 or MGAT5B or B3GNT2 or B3GALT1 or FUT9 or POFUT3 or QTGAL or B3GNT4 or B3GNT5 or B3GNT8 or B3GNT3 or FUT7 or B4GALNT4 or B3GALT5 or B3GLCT or ENSG00000189366 or FUT4 or POFUT4 or B3GNT6 or GLT6D1 or MGAT4D or B3GNT9 or ALG1L2.
- 5.4616e-08 prot_Q68CQ7 [extracellular] + pmet_HMR_0925 [Golgi apparatus] => digalactosylceramide [Golgi apparatus] + H+ [Golgi apparatus] + UDP [Golgi apparatus]. (No1), encoded by GLT8D1.
- 5.4616e-08 prot_Q9UBV7 [extracellular] + pmet_HMR_0925 [Golgi apparatus] => digalactosylceramide [Golgi apparatus] + H+ [Golgi apparatus] + UDP [Golgi apparatus]. (No2), encoded by B4GALT7.
- 5.4616e-08 prot_Q9NUD9 [extracellular] + pmet_HMR_0925 [Golgi apparatus] => digalactosylceramide [Golgi apparatus] + H+ [Golgi apparatus] + UDP [Golgi apparatus]. (No3), encoded by PIGV.
- 5.4616e-08 prot_Q92521 [extracellular] + pmet_HMR_0925 [Golgi apparatus] => digalactosylceramide [Golgi apparatus] + H+ [Golgi apparatus] + UDP [Golgi apparatus]. (No4), encoded by PIGB.
- 5.4616e-08 prot_Q8WZA1 [extracellular] + pmet_HMR_0925 [Golgi apparatus] => digalactosylceramide [Golgi apparatus] + H+ [Golgi apparatus] + UDP [Golgi apparatus]. (No5), encoded by POMGNT1.
- 5.4616e-08 prot_P15291 [extracellular] + pmet_HMR_0925 [Golgi apparatus] => digalactosylceramide [Golgi apparatus] + H+ [Golgi apparatus] + UDP [Golgi apparatus]. (No6), encoded by B4GALT1.
- 5.4616e-08 prot_Q9NYU1 [extracellular] + pmet_HMR_0925 [Golgi apparatus] => digalactosylceramide [Golgi apparatus] + H+ [Golgi apparatus] + UDP [Golgi apparatus]. (No7), encoded by UGGT2.
- 5.4616e-08 prot_Q7Z4T8 [extracellular] + pmet_HMR_0925 [Golgi apparatus] => digalactosylceramide [Golgi apparatus] + H+ [Golgi apparatus] + UDP [Golgi apparatus]. (No8), encoded by GALNTL5.
- 5.4616e-08 prot_Q86SF2 [extracellular] + pmet_HMR_0925 [Golgi apparatus] => digalactosylceramide [Golgi apparatus] + H+ [Golgi apparatus] + UDP [Golgi apparatus]. (No9), encoded by GALNT7.
- 5.4616e-08 prot_O60909 [extracellular] + pmet_HMR_0925 [Golgi apparatus] => digalactosylceramide [Golgi apparatus] + H+ [Golgi apparatus] + UDP [Golgi apparatus]. (No10), encoded by B4GALT2.
- 5.4616e-08 prot_Q9UNA3 [extracellular] + pmet_HMR_0925 [Golgi apparatus] => digalactosylceramide [Golgi apparatus] + H+ [Golgi apparatus] + UDP [Golgi apparatus]. (No11), encoded by A4GNT.
- 5.4616e-08 prot_Q9UBX8 [extracellular] + pmet_HMR_0925 [Golgi apparatus] => digalactosylceramide [Golgi apparatus] + H+ [Golgi apparatus] + UDP [Golgi apparatus]. (No12), encoded by B4GALT6.
- 5.4616e-08 prot_Q86VD9 [extracellular] + pmet_HMR_0925 [Golgi apparatus] => digalactosylceramide [Golgi apparatus] + H+ [Golgi apparatus] + UDP [Golgi apparatus]. (No13), encoded by PIGZ.
- 5.4616e-08 prot_Q9H1C3 [extracellular] + pmet_HMR_0925 [Golgi apparatus] => digalactosylceramide [Golgi apparatus] + H+ [Golgi apparatus] + UDP [Golgi apparatus]. (No14), encoded by GLT8D2.
- 7.716e-05 prot_O60513 [extracellular] + pmet_HMR_0925 [Golgi apparatus] => digalactosylceramide [Golgi apparatus] + H+ [Golgi apparatus] + UDP [Golgi apparatus]. (No15), encoded by B4GALT4.
- 5.4616e-08 prot_Q6ZNI0 [extracellular] + pmet_HMR_0925 [Golgi apparatus] => digalactosylceramide [Golgi apparatus] + H+ [Golgi apparatus] + UDP [Golgi apparatus]. (No16), encoded by GCNT7.
- 0.024172 prot_P46977 [extracellular] + pmet_HMR_0925 [Golgi apparatus] => digalactosylceramide [Golgi apparatus] + H+ [Golgi apparatus] + UDP [Golgi apparatus]. (No17), encoded by STT3A.
- 5.4616e-08 prot_Q9NYU2 [extracellular] + pmet_HMR_0925 [Golgi apparatus] => digalactosylceramide [Golgi apparatus] + H+ [Golgi apparatus] + UDP [Golgi apparatus]. (No18), encoded by UGGT1.
- 5.4616e-08 prot_Q6L9W6 [extracellular] + pmet_HMR_0925 [Golgi apparatus] => digalactosylceramide [Golgi apparatus] + H+ [Golgi apparatus] + UDP [Golgi apparatus]. (No19), encoded by B4GALNT3.
- 5.4616e-08 prot_Q9H3S5 [extracellular] + pmet_HMR_0925 [Golgi apparatus] => digalactosylceramide [Golgi apparatus] + H+ [Golgi apparatus] + UDP [Golgi apparatus]. (No20), encoded by PIGM.
- 0.00011201 prot_O15294 [extracellular] + pmet_HMR_0925 [Golgi apparatus] => digalactosylceramide [Golgi apparatus] + H+ [Golgi apparatus] + UDP [Golgi apparatus]. (No21), encoded by OGT.
- 5.4616e-08 prot_Q8N5D6 [extracellular] + pmet_HMR_0925 [Golgi apparatus] => digalactosylceramide [Golgi apparatus] + H+ [Golgi apparatus] + UDP [Golgi apparatus]. (No22), encoded by GBGT1.
- 5.4616e-08 prot_Q8NFL0 [extracellular] + pmet_HMR_0925 [Golgi apparatus] => digalactosylceramide [Golgi apparatus] + H+ [Golgi apparatus] + UDP [Golgi apparatus]. (No23), encoded by B3GNT7.
- 5.4616e-08 prot_O43286 [extracellular] + pmet_HMR_0925 [Golgi apparatus] => digalactosylceramide [Golgi apparatus] + H+ [Golgi apparatus] + UDP [Golgi apparatus]. (No24), encoded by B4GALT5.
- 5.4616e-08 prot_O60512 [extracellular] + pmet_HMR_0925 [Golgi apparatus] => digalactosylceramide [Golgi apparatus] + H+ [Golgi apparatus] + UDP [Golgi apparatus]. (No25), encoded by B4GALT3.
- 5.4616e-08 prot_O43825 [extracellular] + pmet_HMR_0925 [Golgi apparatus] => digalactosylceramide [Golgi apparatus] + H+ [Golgi apparatus] + UDP [Golgi apparatus]. (No26), encoded by B3GALT2.
- 5.4616e-08 prot_Q8NCR0 [extracellular] + pmet_HMR_0925 [Golgi apparatus] => digalactosylceramide [Golgi apparatus] + H+ [Golgi apparatus] + UDP [Golgi apparatus]. (No27), encoded by B3GALNT2.
- 0.0076523 prot_Q8NBL1 [extracellular] + pmet_HMR_0925 [Golgi apparatus] => digalactosylceramide [Golgi apparatus] + H+ [Golgi apparatus] + UDP [Golgi apparatus]. (No28), encoded by POGLUT1.
- 0.024172 prot_Q8TCJ2 [extracellular] + pmet_HMR_0925 [Golgi apparatus] => digalactosylceramide [Golgi apparatus] + H+ [Golgi apparatus] + UDP [Golgi apparatus]. (No29), encoded by STT3B.
- 5.4616e-08 prot_Q8NHY0 [extracellular] + pmet_HMR_0925 [Golgi apparatus] => digalactosylceramide [Golgi apparatus] + H+ [Golgi apparatus] + UDP [Golgi apparatus]. (No30), encoded by B4GALNT2.
- 1.3774e-06 prot_Q3V5L5 [extracellular] + pmet_HMR_0925 [Golgi apparatus] => digalactosylceramide [Golgi apparatus] + H+ [Golgi apparatus] + UDP [Golgi apparatus]. (No31), encoded by MGAT5B.
- 0.0015694 prot_Q9NY97 [extracellular] + pmet_HMR_0925 [Golgi apparatus] => digalactosylceramide [Golgi apparatus] + H+ [Golgi apparatus] + UDP [Golgi apparatus]. (No32), encoded by B3GNT2.
- 5.4616e-08 prot_Q9Y5Z6 [extracellular] + pmet_HMR_0925 [Golgi apparatus] => digalactosylceramide [Golgi apparatus] + H+ [Golgi apparatus] + UDP [Golgi apparatus]. (No33), encoded by B3GALT1.
- 5.4616e-08 prot_Q9Y231 [extracellular] + pmet_HMR_0925 [Golgi apparatus] => digalactosylceramide [Golgi apparatus] + H+ [Golgi apparatus] + UDP [Golgi apparatus]. (No34), encoded by FUT9.
- 5.4616e-08 prot_Q6P4F1 [extracellular] + pmet_HMR_0925 [Golgi apparatus] => digalactosylceramide [Golgi apparatus] + H+ [Golgi apparatus] + UDP [Golgi apparatus]. (No35), encoded by POFUT3.
- 5.4616e-08 prot_Q67FW5 [extracellular] + pmet_HMR_0925 [Golgi apparatus] => digalactosylceramide [Golgi apparatus] + H+ [Golgi apparatus] + UDP [Golgi apparatus]. (No36), encoded by QTGAL.
- 0.0015694 prot_Q9C0J1 [extracellular] + pmet_HMR_0925 [Golgi apparatus] => digalactosylceramide [Golgi apparatus] + H+ [Golgi apparatus] + UDP [Golgi apparatus]. (No37), encoded by B3GNT4.
- 5.4616e-08 prot_Q9BYG0 [extracellular] + pmet_HMR_0925 [Golgi apparatus] => digalactosylceramide [Golgi apparatus] + H+ [Golgi apparatus] + UDP [Golgi apparatus]. (No38), encoded by B3GNT5.
- 5.4616e-08 prot_Q7Z7M8 [extracellular] + pmet_HMR_0925 [Golgi apparatus] => digalactosylceramide [Golgi apparatus] + H+ [Golgi apparatus] + UDP [Golgi apparatus]. (No39), encoded by B3GNT8.
- 0.0015694 prot_Q9Y2A9 [extracellular] + pmet_HMR_0925 [Golgi apparatus] => digalactosylceramide [Golgi apparatus] + H+ [Golgi apparatus] + UDP [Golgi apparatus]. (No40), encoded by B3GNT3.
- 5.4616e-08 prot_Q11130 [extracellular] + pmet_HMR_0925 [Golgi apparatus] => digalactosylceramide [Golgi apparatus] + H+ [Golgi apparatus] + UDP [Golgi apparatus]. (No41), encoded by FUT7.
- 5.4616e-08 prot_Q76KP1 [extracellular] + pmet_HMR_0925 [Golgi apparatus] => digalactosylceramide [Golgi apparatus] + H+ [Golgi apparatus] + UDP [Golgi apparatus]. (No42), encoded by B4GALNT4.
- 5.4616e-08 prot_Q9Y2C3 [extracellular] + pmet_HMR_0925 [Golgi apparatus] => digalactosylceramide [Golgi apparatus] + H+ [Golgi apparatus] + UDP [Golgi apparatus]. (No43), encoded by B3GALT5.
- 5.4616e-08 prot_Q6Y288 [extracellular] + pmet_HMR_0925 [Golgi apparatus] => digalactosylceramide [Golgi apparatus] + H+ [Golgi apparatus] + UDP [Golgi apparatus]. (No44), encoded by B3GLCT.
- 5.4616e-08 prot_Q6GMV1 [extracellular] + pmet_HMR_0925 [Golgi apparatus] => digalactosylceramide [Golgi apparatus] + H+ [Golgi apparatus] + UDP [Golgi apparatus]. (No45), encoded by ENSG00000189366.
- 5.4616e-08 prot_P22083 [extracellular] + pmet_HMR_0925 [Golgi apparatus] => digalactosylceramide [Golgi apparatus] + H+ [Golgi apparatus] + UDP [Golgi apparatus]. (No46), encoded by FUT4.
- 5.4616e-08 prot_Q495W5 [extracellular] + pmet_HMR_0925 [Golgi apparatus] => digalactosylceramide [Golgi apparatus] + H+ [Golgi apparatus] + UDP [Golgi apparatus]. (No47), encoded by POFUT4.
- 3.9739 prot_Q6ZMB0 [extracellular] + pmet_HMR_0925 [Golgi apparatus] => digalactosylceramide [Golgi apparatus] + H+ [Golgi apparatus] + UDP [Golgi apparatus]. (No48), encoded by B3GNT6.
- 5.4616e-08 prot_Q7Z4J2 [extracellular] + pmet_HMR_0925 [Golgi apparatus] => digalactosylceramide [Golgi apparatus] + H+ [Golgi apparatus] + UDP [Golgi apparatus]. (No49), encoded by GLT6D1.
- 5.4616e-08 prot_A6NG13 [extracellular] + pmet_HMR_0925 [Golgi apparatus] => digalactosylceramide [Golgi apparatus] + H+ [Golgi apparatus] + UDP [Golgi apparatus]. (No50), encoded by MGAT4D.
- ceramide pool [endoplasmic reticulum] + UDP-galactose [endoplasmic reticulum] + 0.015246 prot_Q16880 [extracellular] => D-galactosyl-N-acylsphingosine [endoplasmic reticulum] + H+ [endoplasmic reticulum] + UDP [endoplasmic reticulum]. (No1), encoded by UGT8.
- glucosylceramide pool + UDP-galactose => pmet_HMR_0926 in the cytosol. (arm), encoded by GLT8D1 or B4GALT7 or PIGV or PIGB or POMGNT1 or B4GALT1 or UGGT2 or GALNTL5 or GALNT7 or B4GALT2 or A4GNT or B4GALT6 or PIGZ or GLT8D2 or B4GALT4 or GCNT7 or STT3A or UGGT1 or B4GALNT3 or PIGM or OGT or GBGT1 or B3GNT7 or B4GALT5 or B4GALT3 or B3GALT2 or B3GALNT2 or POGLUT1 or STT3B or B4GALNT2 or MGAT5B or B3GNT2 or B3GALT1 or FUT9 or POFUT3 or QTGAL or B3GNT4 or B3GNT5 or B3GNT8 or B3GNT3 or FUT7 or B4GALNT4 or B3GALT5 or B3GLCT or ENSG00000189366 or FUT4 or POFUT4 or B3GNT6 or GLT6D1 or MGAT4D or B3GNT9 or ALG1L2.
- 5.4616e-08 prot_Q68CQ7 [extracellular] + pmet_HMR_0926 [cytosol] => H+ [cytosol] + LacCer pool [cytosol] + UDP [cytosol]. (No1), encoded by GLT8D1.
- 5.4616e-08 prot_Q9UBV7 [extracellular] + pmet_HMR_0926 [cytosol] => H+ [cytosol] + LacCer pool [cytosol] + UDP [cytosol]. (No2), encoded by B4GALT7.
- 5.4616e-08 prot_Q9NUD9 [extracellular] + pmet_HMR_0926 [cytosol] => H+ [cytosol] + LacCer pool [cytosol] + UDP [cytosol]. (No3), encoded by PIGV.
- 5.4616e-08 prot_Q92521 [extracellular] + pmet_HMR_0926 [cytosol] => H+ [cytosol] + LacCer pool [cytosol] + UDP [cytosol]. (No4), encoded by PIGB.
- 5.4616e-08 prot_Q8WZA1 [extracellular] + pmet_HMR_0926 [cytosol] => H+ [cytosol] + LacCer pool [cytosol] + UDP [cytosol]. (No5), encoded by POMGNT1.
- 5.4616e-08 prot_P15291 [extracellular] + pmet_HMR_0926 [cytosol] => H+ [cytosol] + LacCer pool [cytosol] + UDP [cytosol]. (No6), encoded by B4GALT1.
- 5.4616e-08 prot_Q9NYU1 [extracellular] + pmet_HMR_0926 [cytosol] => H+ [cytosol] + LacCer pool [cytosol] + UDP [cytosol]. (No7), encoded by UGGT2.
- 5.4616e-08 prot_Q7Z4T8 [extracellular] + pmet_HMR_0926 [cytosol] => H+ [cytosol] + LacCer pool [cytosol] + UDP [cytosol]. (No8), encoded by GALNTL5.
- 5.4616e-08 prot_Q86SF2 [extracellular] + pmet_HMR_0926 [cytosol] => H+ [cytosol] + LacCer pool [cytosol] + UDP [cytosol]. (No9), encoded by GALNT7.
- 5.4616e-08 prot_O60909 [extracellular] + pmet_HMR_0926 [cytosol] => H+ [cytosol] + LacCer pool [cytosol] + UDP [cytosol]. (No10), encoded by B4GALT2.
- 5.4616e-08 prot_Q9UNA3 [extracellular] + pmet_HMR_0926 [cytosol] => H+ [cytosol] + LacCer pool [cytosol] + UDP [cytosol]. (No11), encoded by A4GNT.
- 5.4616e-08 prot_Q9UBX8 [extracellular] + pmet_HMR_0926 [cytosol] => H+ [cytosol] + LacCer pool [cytosol] + UDP [cytosol]. (No12), encoded by B4GALT6.
- 5.4616e-08 prot_Q86VD9 [extracellular] + pmet_HMR_0926 [cytosol] => H+ [cytosol] + LacCer pool [cytosol] + UDP [cytosol]. (No13), encoded by PIGZ.
- 5.4616e-08 prot_Q9H1C3 [extracellular] + pmet_HMR_0926 [cytosol] => H+ [cytosol] + LacCer pool [cytosol] + UDP [cytosol]. (No14), encoded by GLT8D2.
- 7.716e-05 prot_O60513 [extracellular] + pmet_HMR_0926 [cytosol] => H+ [cytosol] + LacCer pool [cytosol] + UDP [cytosol]. (No15), encoded by B4GALT4.
- 5.4616e-08 prot_Q6ZNI0 [extracellular] + pmet_HMR_0926 [cytosol] => H+ [cytosol] + LacCer pool [cytosol] + UDP [cytosol]. (No16), encoded by GCNT7.
- 0.024172 prot_P46977 [extracellular] + pmet_HMR_0926 [cytosol] => H+ [cytosol] + LacCer pool [cytosol] + UDP [cytosol]. (No17), encoded by STT3A.
- 5.4616e-08 prot_Q9NYU2 [extracellular] + pmet_HMR_0926 [cytosol] => H+ [cytosol] + LacCer pool [cytosol] + UDP [cytosol]. (No18), encoded by UGGT1.
- 5.4616e-08 prot_Q6L9W6 [extracellular] + pmet_HMR_0926 [cytosol] => H+ [cytosol] + LacCer pool [cytosol] + UDP [cytosol]. (No19), encoded by B4GALNT3.
- 5.4616e-08 prot_Q9H3S5 [extracellular] + pmet_HMR_0926 [cytosol] => H+ [cytosol] + LacCer pool [cytosol] + UDP [cytosol]. (No20), encoded by PIGM.
- 0.00011201 prot_O15294 [extracellular] + pmet_HMR_0926 [cytosol] => H+ [cytosol] + LacCer pool [cytosol] + UDP [cytosol]. (No21), encoded by OGT.
- 5.4616e-08 prot_Q8N5D6 [extracellular] + pmet_HMR_0926 [cytosol] => H+ [cytosol] + LacCer pool [cytosol] + UDP [cytosol]. (No22), encoded by GBGT1.
- 5.4616e-08 prot_Q8NFL0 [extracellular] + pmet_HMR_0926 [cytosol] => H+ [cytosol] + LacCer pool [cytosol] + UDP [cytosol]. (No23), encoded by B3GNT7.
- 5.4616e-08 prot_O43286 [extracellular] + pmet_HMR_0926 [cytosol] => H+ [cytosol] + LacCer pool [cytosol] + UDP [cytosol]. (No24), encoded by B4GALT5.
- 5.4616e-08 prot_O60512 [extracellular] + pmet_HMR_0926 [cytosol] => H+ [cytosol] + LacCer pool [cytosol] + UDP [cytosol]. (No25), encoded by B4GALT3.
- 5.4616e-08 prot_O43825 [extracellular] + pmet_HMR_0926 [cytosol] => H+ [cytosol] + LacCer pool [cytosol] + UDP [cytosol]. (No26), encoded by B3GALT2.
- 5.4616e-08 prot_Q8NCR0 [extracellular] + pmet_HMR_0926 [cytosol] => H+ [cytosol] + LacCer pool [cytosol] + UDP [cytosol]. (No27), encoded by B3GALNT2.
- 0.0076523 prot_Q8NBL1 [extracellular] + pmet_HMR_0926 [cytosol] => H+ [cytosol] + LacCer pool [cytosol] + UDP [cytosol]. (No28), encoded by POGLUT1.
- 0.024172 prot_Q8TCJ2 [extracellular] + pmet_HMR_0926 [cytosol] => H+ [cytosol] + LacCer pool [cytosol] + UDP [cytosol]. (No29), encoded by STT3B.
- 5.4616e-08 prot_Q8NHY0 [extracellular] + pmet_HMR_0926 [cytosol] => H+ [cytosol] + LacCer pool [cytosol] + UDP [cytosol]. (No30), encoded by B4GALNT2.
- 1.3774e-06 prot_Q3V5L5 [extracellular] + pmet_HMR_0926 [cytosol] => H+ [cytosol] + LacCer pool [cytosol] + UDP [cytosol]. (No31), encoded by MGAT5B.
- 0.0015694 prot_Q9NY97 [extracellular] + pmet_HMR_0926 [cytosol] => H+ [cytosol] + LacCer pool [cytosol] + UDP [cytosol]. (No32), encoded by B3GNT2.
- 5.4616e-08 prot_Q9Y5Z6 [extracellular] + pmet_HMR_0926 [cytosol] => H+ [cytosol] + LacCer pool [cytosol] + UDP [cytosol]. (No33), encoded by B3GALT1.
- 5.4616e-08 prot_Q9Y231 [extracellular] + pmet_HMR_0926 [cytosol] => H+ [cytosol] + LacCer pool [cytosol] + UDP [cytosol]. (No34), encoded by FUT9.
- 5.4616e-08 prot_Q6P4F1 [extracellular] + pmet_HMR_0926 [cytosol] => H+ [cytosol] + LacCer pool [cytosol] + UDP [cytosol]. (No35), encoded by POFUT3.
- 5.4616e-08 prot_Q67FW5 [extracellular] + pmet_HMR_0926 [cytosol] => H+ [cytosol] + LacCer pool [cytosol] + UDP [cytosol]. (No36), encoded by QTGAL.
- 0.0015694 prot_Q9C0J1 [extracellular] + pmet_HMR_0926 [cytosol] => H+ [cytosol] + LacCer pool [cytosol] + UDP [cytosol]. (No37), encoded by B3GNT4.
- 5.4616e-08 prot_Q9BYG0 [extracellular] + pmet_HMR_0926 [cytosol] => H+ [cytosol] + LacCer pool [cytosol] + UDP [cytosol]. (No38), encoded by B3GNT5.
- 5.4616e-08 prot_Q7Z7M8 [extracellular] + pmet_HMR_0926 [cytosol] => H+ [cytosol] + LacCer pool [cytosol] + UDP [cytosol]. (No39), encoded by B3GNT8.
- 0.0015694 prot_Q9Y2A9 [extracellular] + pmet_HMR_0926 [cytosol] => H+ [cytosol] + LacCer pool [cytosol] + UDP [cytosol]. (No40), encoded by B3GNT3.
- 5.4616e-08 prot_Q11130 [extracellular] + pmet_HMR_0926 [cytosol] => H+ [cytosol] + LacCer pool [cytosol] + UDP [cytosol]. (No41), encoded by FUT7.
- 5.4616e-08 prot_Q76KP1 [extracellular] + pmet_HMR_0926 [cytosol] => H+ [cytosol] + LacCer pool [cytosol] + UDP [cytosol]. (No42), encoded by B4GALNT4.
- 5.4616e-08 prot_Q9Y2C3 [extracellular] + pmet_HMR_0926 [cytosol] => H+ [cytosol] + LacCer pool [cytosol] + UDP [cytosol]. (No43), encoded by B3GALT5.
- 5.4616e-08 prot_Q6Y288 [extracellular] + pmet_HMR_0926 [cytosol] => H+ [cytosol] + LacCer pool [cytosol] + UDP [cytosol]. (No44), encoded by B3GLCT.
- 5.4616e-08 prot_Q6GMV1 [extracellular] + pmet_HMR_0926 [cytosol] => H+ [cytosol] + LacCer pool [cytosol] + UDP [cytosol]. (No45), encoded by ENSG00000189366.
- 5.4616e-08 prot_P22083 [extracellular] + pmet_HMR_0926 [cytosol] => H+ [cytosol] + LacCer pool [cytosol] + UDP [cytosol]. (No46), encoded by FUT4.
- 5.4616e-08 prot_Q495W5 [extracellular] + pmet_HMR_0926 [cytosol] => H+ [cytosol] + LacCer pool [cytosol] + UDP [cytosol]. (No47), encoded by POFUT4.
- 3.9739 prot_Q6ZMB0 [extracellular] + pmet_HMR_0926 [cytosol] => H+ [cytosol] + LacCer pool [cytosol] + UDP [cytosol]. (No48), encoded by B3GNT6.
- 5.4616e-08 prot_Q7Z4J2 [extracellular] + pmet_HMR_0926 [cytosol] => H+ [cytosol] + LacCer pool [cytosol] + UDP [cytosol]. (No49), encoded by GLT6D1.
- 5.4616e-08 prot_A6NG13 [extracellular] + pmet_HMR_0926 [cytosol] => H+ [cytosol] + LacCer pool [cytosol] + UDP [cytosol]. (No50), encoded by MGAT4D.
- PAPS [Golgi apparatus] + psychosine [Golgi apparatus] + 0.0002572 prot_Q99999 [extracellular] => H+ [Golgi apparatus] + PAP [Golgi apparatus] + psychosine sulfate [Golgi apparatus]. Galactosylceramide Sulfotransferase (No1), encoded by GAL3ST1.
- PAPS [Golgi apparatus] + Galactosyl Glucosyl Ceramide [Golgi apparatus] + 0.0002572 prot_Q99999 [extracellular] => PAP [Golgi apparatus] + lactosylceramide sulfate [Golgi apparatus]. Galactosylceramide Sulfotransferase (No1), encoded by GAL3ST1.
- PAPS [cytosol] + psychosine [cytosol] + 0.0002572 prot_Q99999 [extracellular] => PAP [cytosol] + psychosine sulfate [cytosol]. (No1), encoded by GAL3ST1.
- PAP [cytosol] + psychosine sulfate [cytosol] + 0.0002572 prot_Q99999 [extracellular] => PAPS [cytosol] + psychosine [cytosol]. (reversible) (No1), encoded by GAL3ST1.
- 5.4616e-08 prot_Q6UX72 [extracellular] + pmet_HMR_0924 [cytosol] => digalactosylceramide [cytosol] + H+ [cytosol] + UDP [cytosol]. (No51), encoded by B3GNT9.
- 5.4616e-08 prot_C9J202 [extracellular] + pmet_HMR_0924 [cytosol] => digalactosylceramide [cytosol] + H+ [cytosol] + UDP [cytosol]. (No52), encoded by ALG1L2.
- 5.4616e-08 prot_Q6UX72 [extracellular] + pmet_HMR_0925 [Golgi apparatus] => digalactosylceramide [Golgi apparatus] + H+ [Golgi apparatus] + UDP [Golgi apparatus]. (No51), encoded by B3GNT9.
- 5.4616e-08 prot_C9J202 [extracellular] + pmet_HMR_0925 [Golgi apparatus] => digalactosylceramide [Golgi apparatus] + H+ [Golgi apparatus] + UDP [Golgi apparatus]. (No52), encoded by ALG1L2.
- 5.4616e-08 prot_Q6UX72 [extracellular] + pmet_HMR_0926 [cytosol] => H+ [cytosol] + LacCer pool [cytosol] + UDP [cytosol]. (No51), encoded by B3GNT9.
- 5.4616e-08 prot_C9J202 [extracellular] + pmet_HMR_0926 [cytosol] => H+ [cytosol] + LacCer pool [cytosol] + UDP [cytosol]. (No52), encoded by ALG1L2.